# Cardiolipin Biosynthesis CL(22:5(4Z,7Z,10Z,13Z,16Z)/22:6(4Z,7Z,10Z,13Z,16Z,19Z)/18:1(9Z)/18:1(9Z)) (SMP0287584)

Organism: Homo sapiens
Category: Metabolite Pathway / Metabolic

## Description
Cardiolipin (CL) is an important component of the inner mitochondrial membrane where it constitutes about 20% of the total lipid composition. It is essential for the optimal function of numerous enzymes that are involved in mitochondrial energy metabolism (Wikipedia). Cardiolipin biosynthesis occurs mainly in the mitochondria, but there also exists an alternative synthesis route for CDP-diacylglycerol that takes place in the endoplasmic reticulum. This second route may supplement this pathway. All membrane-localized enzymes are coloured dark green in the image. First, dihydroxyacetone phosphate (or glycerone phosphate) from glycolysis is used by the cytosolic enzyme glycerol-3-phosphate dehydrogenase [NAD(+)] to synthesize sn-glycerol 3-phosphate. Second, the mitochondrial outer membrane enzyme glycerol-3-phosphate acyltransferase esterifies an acyl-group to the sn-1 position of sn-glycerol 3-phosphate to form 1-acyl-sn-glycerol 3-phosphate (lysophosphatidic acid or LPA). Third, the enzyme 1-acyl-sn-glycerol-3-phosphate acyltransferase converts LPA into phosphatidic acid (PA or 1,2-diacyl-sn-glycerol 3-phosphate) by esterifying an acyl-group to the sn-2 position of the glycerol backbone. PA is then transferred to the inner mitochondrial membrane to continue cardiolipin synthesis. Fourth, magnesium-dependent phosphatidate cytidylyltransferase catalyzes the conversion of PA into CDP-diacylglycerol. Fifth, CDP-diacylglycerol--glycerol-3-phosphate 3-phosphatidyltransferase synthesizes phosphatidylglycerophosphate (PGP). Sixth, phosphatidylglycerophosphatase and protein-tyrosine phosphatase dephosphorylates PGP to form phosphatidylglycerol (PG). Last, cardiolipin synthase catalyzes the synthesis of cardiolipin by transferring a phosphatidyl group from a second CDP-diacylglycerol to PG. It requires a divalent metal cation cofactor.

## References
PMID 16678169, PMID 21173190, PMID 22409430, PMID 18238778, PMID 16460752, PMID 24549054, PMID 7772607, PMID 14702039, PMID 17974005